KBase model GCF_000734895.2: Peptidoglycan biosynthesis
Organism: Calothrix sp. 336/3
7 reactions and 4 genes.
The model file names no subsystems; reactions are grouped by the subsystem or pathway that their identifiers have in BiGG, VMH, KEGG or MetaCyc, so a group may be only a fragment of its pathway.

1. Undecaprenyl-diphosphate phosphohydrolase, EC 3.6.1.27
   H2O + Bactoprenyl diphosphate -> Phosphate + 2 H+ + Undecaprenylphosphate  (cytosol)
   Genes: IJ00_RS12645

2. UDPMurAc(oyl-L-Ala-D-gamma-Glu-L-Lys-D-Ala-D-Ala):undecaprenyl-phosphate phospho-N-acetylmuramoyl-pentapeptide-transferase, EC 2.7.8.13
   Undecaprenylphosphate + UDPMurAc(oyl-L-Ala-D-gamma-Glu-L-Lys-D-Ala-D-Ala) <-> UMP + MurAc(oyl-L-Ala-D-gamma-Glu-L-Lys-D-Ala-D-Ala)-diphospho- undecaprenol  (cytosol)
   Genes: IJ00_RS19500

3. UDP-N-acetylmuramoyl-L-alanyl-gamma-D-glutamyl-meso-2,6-diaminopimeloyl-D-alanyl-D-alanine:undecaprenyl-phosphate phospho-N-acetylmuramoyl-pentapeptide-transferase, EC 2.7.8.13
   Undecaprenylphosphate + UDP-N-acetylmuramoyl-L-alanyl-D-glutamyl-6-carboxy-L-lysyl-D-alanyl- D-alanine <-> UMP + Undecaprenyl-diphospho-N-acetylmuramoyl-L-alanyl-D-glutamyl-meso-2-6-diaminopimeloyl-D-alanyl-D-alanine  (cytosol)
   Genes: IJ00_RS19500

4. UDP-N-acetyl-D-glucosamine:undecaprenyl-diphospho-N-acetylmuramoyl-L-alanyl-gamma-D-glutamyl-meso-2,6-diaminopimeloyl-D-alanyl-D-alanine 4-beta-N-acetylglucosaminlytransferase, EC 2.4.1.227
   UDP-N-acetylglucosamine + Undecaprenyl-diphospho-N-acetylmuramoyl-L-alanyl-D-glutamyl-meso-2-6-diaminopimeloyl-D-alanyl-D-alanine <-> UDP + Undecaprenyl-diphospho-N-acetylmuramoyl--N-acetylglucosamine-L-ala-D-glu-meso-2-6-diaminopimeloyl-D-ala-D-ala  (cytosol)
   Genes: IJ00_RS16350

5. Undecaprenyl-diphospho-N-acetylmuramoyl-(N-acetylglucosamine)-, EC 6.3.1.2
   ATP + NH3 + Undecaprenyl-diphospho-N-acetylmuramoyl--N-acetylglucosamine-L-ala-D-glu-meso-2-6-diaminopimeloyl-D-ala-D-ala -> ADP + Phosphate + H+ + Undecaprenyl-diphospho-N-acetylmuramoyl-(N-acetylglucosamine)-L-alanyl-D-glutaminyl-meso-2,6-diaminopimeloyl-D-alanyl-D-alanine  (cytosol)
   Genes: IJ00_RS25560

6. UDP-N-acetyl-D-glucosamine:N-acetyl-alpha-D-muramyl(oyl-L-Ala-gamma-D-Glu-L-Lys-D-Ala-D-Ala)-diphosphoundecaprenol 4-beta-N-acetylglucosaminlytransferase, EC 2.4.1.227
   UDP-N-acetylglucosamine + MurAc(oyl-L-Ala-D-gamma-Glu-L-Lys-D-Ala-D-Ala)-diphospho- undecaprenol <-> UDP + Undecaprenyl-diphospho-N-acetylmuramoyl-(N-acetylglucosamine)-L-alanyl-gamma-D-glutamyl-L-lysyl-D-alanyl-D-alanine  (cytosol)
   Genes: IJ00_RS16350

7. Undecaprenyl-diphospho-N-acetylmuramoyl-(N-acetylglucosamine)-L-alanyl-gamma-D-glutamyl-L-lysyl-D-alanyl-D-alanine:ammonia ligase (ADP-forming), EC 6.3.5.-
   ATP + NH3 + Undecaprenyl-diphospho-N-acetylmuramoyl-(N-acetylglucosamine)-L-alanyl-gamma-D-glutamyl-L-lysyl-D-alanyl-D-alanine -> ADP + Phosphate + H+ + Undecaprenyl-diphospho-N-acetylmuramoyl-(N-acetylglucosamine)-L-alanyl-D-isoglutaminyl-L-lysyl-D-alanyl-D-alanine  (cytosol)
   Genes: IJ00_RS25560

Genes: IJ00_RS16350, IJ00_RS19500, IJ00_RS25560, IJ00_RS12645